One subsystem of m9-EX_glcn_e:10.0-EX_tyr__L_e:15.0Context_Model (extrevaro/e-merlin), a genome-scale metabolic model of Escherichia coli str. K-12 substr. MG1655: 3 reactions and 9 genes.
The model file names no subsystems; reactions are grouped by the subsystem or pathway that their identifiers have in BiGG, VMH, KEGG or MetaCyc, so a group may be only a fragment of its pathway.

1. Alanyl aminopeptidase (cys-gly), EC 3.4.11.1, 3.4.11.2, 3.4.11.23
   Cys Gly C5H10N2O3S + H2O → L-Cysteine + Glycine  (cytosol)
   Genes: pepD or pepN or pepB or pepA

2. Cysteine Desulfhydrase, EC 4.4.1.1, 4.4.1.28, 4.4.1.8
   L-Cysteine + H2O → Hydrogen sulfide + Ammonium + Pyruvate  (cytosol)
   Genes: metC or tnaA

3. Phosphoadenylyl-sulfate reductase (thioredoxin), EC 1.8.4.8
   3'-Phosphoadenylyl sulfate + Reduced thioredoxin → 2 H+ + Adenosine 3',5'-bisphosphate + Oxidized thioredoxin + Sulfite  (cytosol)
   Genes: (trxC and cysH) or (cysH and trxA)

Genes: pepD, pepN, pepB, pepA, metC, tnaA, trxC, cysH, trxA

Subsystem: Cysteine Metabolism